Pyrimidine metabolism in Mycoplasma pneumoniae 309
Subsystem of Path2Models BMID000000141213, a genome-scale metabolic model of Mycoplasma pneumoniae 309. It holds 50 reactions and 38 genes.
The model assigns no subsystems; reactions are grouped by the KEGG pathway of their KEGG reaction, so a group may be only a fragment of its pathway. Arrows are two-way because the pipeline did not curate directions.

- UDP + ADP <-> ATP + UMP(2-) in the intracellular. ATP:UMP phosphotransferase (EC 2.7.4.14, 2.7.4.22, 2.7.4.25, 2.7.4.4), encoded by MPNA6320 or MPNA4760 or MetaCyc_GJU8_524_MONOMER or MetaCyc_GJU8_693_MONOMER or MetaCyc_GJU8_694_MONOMER.
- uracil + 5-phosphoribosyl diphosphate <-> diphosphate(3-) + UMP(2-) in the intracellular. UMP:diphosphate phospho-alpha-D-ribosyltransferase (EC 2.4.2.9), encoded by MPNA0330 or MetaCyc_GJU8_35_MONOMER.
- diphosphate(3-) + A 3'-phosphopolynucleotide <-> UTP (3-) + A 3'-phosphopolynucleotide in the intracellular. UTP:RNA uridylyltransferase (EC 2.7.7.48, 2.7.7.52, 2.7.7.6), encoded by MPNA0240 or MPNA1910 or MPNA5150 or MPNA5160.
- A 3'-phosphopolynucleotide + CTP(3-) <-> diphosphate(3-) + A 3'-phosphopolynucleotide in the intracellular. CTP:RNA cytidylyltransferase (DNA-directed) (EC 2.7.7.48, 2.7.7.6), encoded by MPNA0240 or MPNA1910 or MPNA5150 or MPNA5160.
- diphosphate(3-) + DNA <-> dCTP(3-) + DNA in the intracellular. Deoxycytidine triphosphate:DNA deoxynucleotidyltransferase (DNA-directed) (EC 2.7.7.7), encoded by MPNA0010 or MPNA0070 or MPNA0340 or MPNA3780 or MPNA3790 or MPNA4500 or MPNA6180.
- 2 H(+) + dCDP + UMP(2-) <-> uridine + dCTP(3-) in the intracellular. dCTP:uridine 5'-phosphotransferase (EC 2.7.1.48), encoded by MPNA5610.
- 2 H(+) + CMP + dCDP <-> cytidine + dCTP(3-) in the intracellular. dCTP:cytidine 5'-phosphotransferase (EC 2.7.1.48), encoded by MPNA5610.
- H(+) + CMP + ADP <-> ATP + cytidine in the intracellular. ATP:cytidine 5'-phosphotransferase (EC 2.7.1.-, 2.7.1.48, 2.7.1.76), encoded by MPNA5610.
- 2 H(+) + UDP + CMP <-> UTP (3-) + cytidine in the intracellular. UTP:cytidine 5'-phosphotransferase (EC 2.7.1.48), encoded by MPNA5610.
- H(+) + cytidine + GTP <-> H(+) + GDP(2-) + CMP in the intracellular. GTP:cytidine 5'-phosphotransferase (EC 2.7.1.-, 2.7.1.48), encoded by MPNA5610.
- H(+) + uridine + GTP <-> H(+) + GDP(2-) + UMP(2-) in the intracellular. GTP:uridine 5'-phosphotransferase (EC 2.7.1.48), encoded by MPNA5610 or MetaCyc_GJU8_614_MONOMER.
- H(+) + ADP + UMP(2-) <-> uridine + ATP in the intracellular. ATP:uridine 5'-phosphotransferase (EC 2.7.1.48), encoded by MPNA5610 or MetaCyc_GJU8_614_MONOMER.
- 2 H(+) + UDP + UMP(2-) <-> UTP (3-) + uridine in the intracellular. UTP:uridine 5'-phosphotransferase (EC 2.7.1.48), encoded by MPNA5610.
- 2 H(+) + UMP(2-) + IDP <-> uridine + ITP(3-) in the intracellular. ITP:uridine 5'-phosphotransferase (EC 2.7.1.48), encoded by MPNA5610.
- 2 H(+) + CMP + IDP <-> cytidine + ITP(3-) in the intracellular. ITP:cytidine 5'-phosphotransferase (EC 2.7.1.48), encoded by MPNA5610.
- H(+) + CMP + dADP <-> dATP + cytidine in the intracellular. dATP:cytidine 5'-phosphotransferase (EC 2.7.1.48), encoded by MPNA5610.
- 2 H(+) + CMP + dGDP <-> cytidine + dGTP(3-) in the intracellular. dGTP:cytidine 5'-phosphotransferase (EC 2.7.1.48), encoded by MPNA5610.
- 2 H(+) + dTDP + CMP <-> cytidine + dTTP(3-) in the intracellular. dTTP:cytidine 5'-phosphotransferase (EC 2.7.1.48), encoded by MPNA5610.
- 2 H(+) + CMP + dUDP <-> cytidine + dUTP(3-) in the intracellular. dUTP:cytidine 5'-phosphotransferase (EC 2.7.1.48), encoded by MPNA5610.
- H(+) + H2O + cytidine <-> NH4(+) + uridine in the intracellular. Cytidine aminohydrolase (EC 3.5.4.5), encoded by MPNA0650 or MetaCyc_GJU8_68_MONOMER.
- H(+) + H2O + 2'-deoxycytidine <-> NH4(+) + 2'-deoxyuridine in the intracellular. Deoxycytidine aminohydrolase (EC 3.5.4.14, 3.5.4.5), encoded by MPNA0650.
- H(+) + dUMP + ADP <-> ATP + 2'-deoxyuridine in the intracellular. ATP:deoxyuridine 5'-phosphotransferase (EC 2.7.1.21, 2.7.1.76), encoded by MPNA0440 or MetaCyc_GJU8_47_MONOMER.
- 2'-deoxyuridine + phosphate <-> uracil + 2-deoxy-alpha-D-ribose 1-phosphate(2-) in the intracellular. deoxyuridine:orthophosphate 2-deoxy-D-ribosyltransferase (EC 2.4.2.1, 2.4.2.2, 2.4.2.23, 2.4.2.4), encoded by MPNA0620 or MetaCyc_GJU8_67_MONOMER.
- thymidine + phosphate <-> thymine + 2-deoxy-alpha-D-ribose 1-phosphate(2-) in the intracellular. thymidine:phosphate deoxy-alpha-D-ribosyltransferase (EC 2.4.2.2, 2.4.2.4), encoded by MetaCyc_GJU8_67_MONOMER.
- H(+) + H2O + cytosine <-> NH4(+) + uracil in the intracellular. Cytosine aminohydrolase (EC 3.5.4.1), no gene assigned.
- H(+) + H2O + dCTP(3-) <-> NH4(+) + dUTP(3-) in the intracellular. dCTP aminohydrolase (EC 3.5.4.13, 3.5.4.14), no gene assigned.
- 2 H(+) + dUDP + UMP(2-) <-> uridine + dUTP(3-) in the intracellular. dUTP:uridine 5'-phosphotransferase (EC 2.7.1.48), encoded by MPNA5610.
- H2O + dUTP(3-) <-> H(+) + diphosphate(3-) + dUMP in the intracellular. dUTP nucleotidohydrolase (EC 3.6.1.19, 3.6.1.23), no gene assigned.
- dUDP + ADP <-> dUMP + ATP in the intracellular. ATP:dUMP phosphotransferase (EC 2.7.4.14, 2.7.4.22, 2.7.4.25, 2.7.4.4, 2.7.4.9, 2.7.4.-), encoded by MPNA0060.
- (6R)-5,10-methylenetetrahydrofolate + dUMP <-> dTMP + dihydrofolate(2-) in the intracellular. 5,10-Methylenetetrahydrofolate:dUMP C-methyltransferase (EC 2.1.1.45), encoded by MPNA3200 or MetaCyc_GJU8_343_MONOMER.
- dTDP + ADP <-> dTMP + ATP in the intracellular. ATP:dTMP phosphotransferase (EC 2.7.4.12, 2.7.4.9), encoded by MPNA0060 or MetaCyc_GJU8_6_MONOMER.
- H(+) + dTMP + ADP <-> ATP + thymidine in the intracellular. ATP:thymidine 5'-phosphotransferase (EC 2.7.1.21), encoded by MPNA0440 or MetaCyc_GJU8_47_MONOMER.
- diphosphate(3-) + DNA <-> dTTP(3-) + DNA in the intracellular. deoxythymidine triphosphate:DNA deoxynucleotidyltransferase (DNA-directed) (EC 2.7.7.7), encoded by MPNA0010 or MPNA0070 or MPNA0340 or MPNA3780 or MPNA3790 or MPNA4500 or MPNA6180.
- 2 H(+) + dTDP + UMP(2-) <-> uridine + dTTP(3-) in the intracellular. dTTP:uridine 5'-phosphotransferase (EC 2.7.1.48), encoded by MPNA5610.
- H(+) + dTDP + ATP <-> dTTP(3-) + ADP in the intracellular. ATP:dTDP phosphotransferase (EC 2.7.4.6), no gene assigned.
- H(+) + dADP + UMP(2-) <-> dATP + uridine in the intracellular. dATP:uridine 5'-phosphotransferase (EC 2.7.1.48), encoded by MPNA5610.
- 2 H(+) + dGDP + UMP(2-) <-> uridine + dGTP(3-) in the intracellular. dGTP:uridine 5'-phosphotransferase (EC 2.7.1.48), encoded by MPNA5610.
- uridine + phosphate <-> uracil + alpha-D-ribose 1-phosphate(2-) in the intracellular. Uridine:phosphate alpha-D-ribosyltransferase (EC 2.4.2.2, 2.4.2.3), no gene assigned.
- cytidine + phosphate <-> alpha-D-ribose 1-phosphate(2-) + cytosine in the intracellular. Cytidine:orthophosphate alpha-D-ribosyltransferase (EC 2.4.2.2), encoded by MPNA0640.
- H2O + cytidine <-> beta-D-ribose + cytosine in the intracellular. Cytidine ribohydrolase (EC 3.2.2.1, 3.2.2.3, 3.2.2.8), encoded by MPNA0640.
- H(+) + ATP + dUDP <-> dUTP(3-) + ADP in the intracellular. ATP:dUDP phosphotransferase (EC 2.7.4.6), no gene assigned.
- H(+) + ATP + dCDP <-> dCTP(3-) + ADP in the intracellular. ATP:dCDP phosphotransferase (EC 2.7.4.6), no gene assigned.
- CDP + ADP <-> ATP + CMP in the intracellular. ATP:CMP phosphotransferase (EC 2.7.4.14, 2.7.4.25, 2.7.4.3), encoded by MPNA4760 or MetaCyc_GJU8_524_MONOMER.
- H(+) + CDP + ATP <-> CTP(3-) + ADP in the intracellular. ATP:CDP phosphotransferase (EC 2.7.4.3, 2.7.4.6), no gene assigned.
- H2O + 2 ATP + L-glutamine zwitterion + bicarbonate <-> 2 H(+) + carbamoyl phosphate(2-) + 2 ADP + L-glutamate + phosphate in the intracellular. hydrogen-carbonate:L-glutamine amido-ligase (ADP-forming, carbamate-phosphorylating) (EC 6.3.5.5), encoded by MetaCyc_GJU8_328_MONOMER.
- thioredoxin + UDP <-> thioredoxin disulfide + H2O + dUDP in the intracellular. 2'-Deoxyuridine 5'-diphosphate:oxidized-thioredoxin 2'-oxidoreductase (EC 1.17.4.1), encoded by MPNA3220 or MPNA3240.
- H(+) + thioredoxin disulfide + NADPH <-> thioredoxin + NADP(+) in the intracellular. NADPH:oxidized-thioredoxin oxidoreductase (EC 1.6.4.5, 1.8.1.9), encoded by MPNA2400 or MetaCyc_GJU8_253_MONOMER.
- thioredoxin + CDP <-> thioredoxin disulfide + H2O + dCDP in the intracellular. 2'-Deoxycytidine diphosphate:oxidized-thioredoxin 2'-oxidoreductase (EC 1.17.4.1), encoded by MPNA3220 or MPNA3240 or MetaCyc_GJU8_345_MONOMER or MetaCyc_GJU8_347_MONOMER.
- dCDP + ADP <-> dCMP(2-) + ATP in the intracellular. ATP:dCMP phosphotransferase (EC 2.7.4.14, 2.7.4.25, 2.7.4.-), encoded by MPNA4760 or MetaCyc_GJU8_524_MONOMER.
- H2O + dCDP <-> H(+) + dCMP(2-) + phosphate in the intracellular. dCDP nucleotidohydrolase (EC 3.6.1.12, 3.6.1.15, 3.6.1.19, 3.6.1.6, 3.6.1.9), encoded by MPNA4760.